One subsystem of Lactobacillus nagelii DSM 13675 (Tjmoutinho/Lactobacillus), a genome-scale metabolic model of Liquorilactobacillus nagelii DSM 13675: 44 reactions and 35 genes.
The model file names no subsystems; reactions are grouped by the subsystem or pathway that their identifiers have in BiGG, VMH, KEGG or MetaCyc, so a group may be only a fragment of its pathway.

1. ATP phosphohydrolase (protein-secreting), EC 3.6.1.15, 3.6.1.3, 3.6.1.5
   H2O + ATP -> ADP + Phosphate + H+  (cytosol)
   Genes: 1122150_._3_._peg_._2454 or 1122150_._3_._peg_._290

2. guanosine-3',5'-bis(diphosphate) 3'-diphosphohydrolase, EC 3.1.7.2
   H2O + Guanosine 3',5'-bis(diphosphate) -> PPi + GDP  (cytosol)
   Genes: 1122150_._3_._peg_._1556

3. ATP:AMP phosphotransferase, EC 2.7.4.3
   ATP + AMP + H+ <-> 2 ADP  (cytosol)
   Genes: 1122150_._3_._peg_._2199

4. 2'-Deoxyguanosine 5'-triphosphate:oxydized-thioredoxin 2'-oxidoreductase, EC 1.17.4.2
   GTP + trdrd -> H2O + dGTP + trdox  (cytosol)
   Genes: 1122150_._3_._peg_._2052

5. ATP:dGDP phosphotransferase, EC 2.7.4.6
   ATP + dGDP <-> ADP + dGTP  (cytosol)
   Genes: 1122150_._3_._peg_._1670

6. ATP:deoxyguanosine 5'-phosphotransferase, EC 2.7.1.113
   ATP + Deoxyguanosine <-> ADP + H+ + dGMP  (cytosol)
   Genes: (1122150_._3_._peg_._2253 and 1122150_._3_._peg_._2253) or 1122150_._3_._peg_._2253

7. ATP:(d)GMP phosphotransferase, EC 2.7.4.12, 2.7.4.8
   ATP + H+ + dGMP <-> ADP + dGDP  (cytosol)
   Genes: 1122150_._3_._peg_._238 or 1122150_._3_._peg_._238

8. Adenosine ribohydrolase, EC 3.2.2.1, 3.2.2.7, 3.2.2.8
   H2O + Adenosine <-> D-Ribose + Adenine  (cytosol)
   Genes: 1122150_._3_._peg_._624

9. Xanthosine ribohydrolase, EC 3.2.2.1, 3.2.2.8
   H2O + Xanthosine <-> D-Ribose + XAN  (cytosol)
   Genes: 1122150_._3_._peg_._624

10. Inosine ribohydrolase, EC 3.2.2.1, 3.2.2.2, 3.2.2.8
   H2O + Inosine <-> D-Ribose + HYXN  (cytosol)
   Genes: 1122150_._3_._peg_._624

11. Guanosine ribohydrolase, EC 3.2.2.1, 3.2.2.8
   H2O + Guanosine <-> D-Ribose + Guanine  (cytosol)
   Genes: 1122150_._3_._peg_._624

12. GMP:diphosphate 5-phospho-alpha-D-ribosyltransferase, EC 2.4.2.22, 2.4.2.7, 2.4.2.8
   PRPP + Guanine -> PPi + H+ + GMP  (cytosol)
   Genes: 1122150_._3_._peg_._1150

13. inosine-5'-phosphate:NADP+ oxidoreductase (aminating), EC 1.6.6.8, 1.7.1.7
   NADPH + 2 H+ + GMP -> NADP + NH3 + IMP  (cytosol)
   Genes: 1122150_._3_._peg_._2030

14. IMP:L-aspartate ligase (GDP-forming), EC 6.3.4.4
   GTP + L-Aspartate + IMP -> Phosphate + GDP + 2 H+ + Adenylosuccinate  (cytosol)
   Genes: 1122150_._3_._peg_._2287

15. N6-(1,2-dicarboxyethyl)AMP AMP-lyase (fumarate-forming), EC 4.3.2.2
   Adenylosuccinate <-> AMP + Fumarate  (cytosol)
   Genes: 1122150_._3_._peg_._156 or 1122150_._3_._peg_._156

16. 1-(5'-Phosphoribosyl)-5-amino-4-(N-succinocarboxamide)-imidazole AMP-lyase, EC 4.3.2.2
   SAICAR <-> H+ + Fumarate + AICAR  (cytosol)
   Genes: 1122150_._3_._peg_._156 or 1122150_._3_._peg_._156

17. 10-Formyltetrahydrofolate:5'-phosphoribosyl-5-amino-4-imidazolecarboxamide formyltransferase, EC 2.1.2.3
   10-Formyltetrahydrofolate + AICAR <-> Tetrahydrofolate + FAICAR  (cytosol)
   Genes: 1122150_._3_._peg_._164 and 1122150_._3_._peg_._164

18. 10-Formyltetrahydrofolate:5'-phosphoribosylglycinamide formyltransferase, EC 2.1.2.2
   10-Formyltetrahydrofolate + GAR <-> H+ + Tetrahydrofolate + N-Formyl-GAR  (cytosol)
   Genes: 1122150_._3_._peg_._163 or 1122150_._3_._peg_._163

19. 5'-Phosphoribosylformylglycinamide:L-glutamine amido-ligase (ADP-forming), EC 6.3.5.3
   H2O + ATP + L-Glutamine + N-Formyl-GAR -> ADP + Phosphate + L-Glutamate + H+ + 5'-Phosphoribosylformylglycinamidine  (cytosol)
   Genes: 1122150_._3_._peg_._158 and 1122150_._3_._peg_._159 and 1122150_._3_._peg_._160

20. 2-(Formamido)-N1-(5-phosphoribosyl)acetamidine cyclo-ligase (ADP-forming), EC 6.3.3.1
   ATP + 5'-Phosphoribosylformylglycinamidine <-> ADP + Phosphate + H+ + AIR  (cytosol)
   Genes: 1122150_._3_._peg_._162 or 1122150_._3_._peg_._162

21. IMP 1,2-hydrolase (decyclizing), EC 2.1.2.3, 3.5.4.10
   H2O + IMP <-> FAICAR  (cytosol)
   Genes: 1122150_._3_._peg_._164 and 1122150_._3_._peg_._164

22. IMP:NAD+ oxidoreductase, EC 1.1.1.205
   H2O + NAD + IMP <-> NADH + H+ + XMP  (cytosol)
   Genes: 1122150_._3_._peg_._389

23. ATP:GMP phosphotransferase, EC 2.7.4.8
   ATP + H+ + GMP <-> ADP + GDP  (cytosol)
   Genes: 1122150_._3_._peg_._238 or 1122150_._3_._peg_._238

24. IMP:diphosphate phospho-D-ribosyltransferase, EC 2.4.2.8
   PRPP + HYXN -> PPi + H+ + IMP  (cytosol)
   Genes: 1122150_._3_._peg_._1150

25. XMP:pyrophosphate phosphoribosyltransferase, EC 2.4.2.22, 2.4.2.8
   PRPP + XAN -> PPi + H+ + XMP  (cytosol)
   Genes: 1122150_._3_._peg_._1150 or 1122150_._3_._peg_._2218

26. Adenine aminohydrolase, EC 3.5.4.2
   H2O + H+ + Adenine -> NH3 + HYXN  (cytosol)
   Genes: 1122150_._3_._peg_._1240 or 1122150_._3_._peg_._5

27. AMP:diphosphate phospho-D-ribosyltransferase, EC 2.4.2.7, 2.4.2.8
   PRPP + Adenine -> PPi + AMP + H+  (cytosol)
   Genes: 1122150_._3_._peg_._223 or 1122150_._3_._peg_._697

28. 5-phosphoribosylamine:diphosphate phospho-alpha-D-ribosyltransferase (glutamate-amidating), EC 2.4.2.14
   H2O + L-Glutamine + PRPP -> PPi + L-Glutamate + H+ + 5-Phosphoribosylamine  (cytosol)
   Genes: 1122150_._3_._peg_._161

29. 5-Phospho-D-ribosylamine:glycine ligase (ADP-forming), EC 6.3.4.13
   ATP + Glycine + 5-Phosphoribosylamine -> ADP + Phosphate + H+ + GAR  (cytosol)
   Genes: 1122150_._3_._peg_._165

30. ATP:GDP phosphotransferase, EC 2.7.4.6
   ATP + GDP <-> ADP + GTP  (cytosol)
   Genes: 1122150_._3_._peg_._1670

31. 1-(5-Phosphoribosyl)-5-amino-4-carboxyimidazole:L-aspartate ligase (ADP-forming), EC 6.3.2.6
   ATP + L-Aspartate + 5'-Phosphoribosyl-4-carboxy-5-aminoimidazole -> ADP + Phosphate + H+ + SAICAR  (cytosol)
   Genes: 1122150_._3_._peg_._157 or 1122150_._3_._peg_._162

32. ATP:IDP phosphotransferase, EC 2.7.4.6
   ATP + IDP <-> ADP + ITP  (cytosol)
   Genes: 1122150_._3_._peg_._1670

33. ADPribose ribophosphohydrolase, EC 3.6.1.-, 3.6.1.13, 3.6.1.21
   H2O + ADPribose -> AMP + 2 H+ + ribose-5-phosphate  (cytosol)
   Genes: 1122150_._3_._peg_._1336

34. ATP:deoxyadenosine 5'-phosphotransferase, EC 2.7.1.76
   ATP + Deoxyadenosine <-> ADP + H+ + dAMP  (cytosol)
   Genes: 1122150_._3_._peg_._2253 and 1122150_._3_._peg_._2253

35. ATP:dAMP phosphotransferase, EC 2.7.4.11, 2.7.4.3
   ATP + H+ + dAMP <-> ADP + dADP  (cytosol)
   Genes: 1122150_._3_._peg_._2199

36. ATP:dADP phosphotransferase, EC 2.7.4.6
   ATP + dADP <-> ADP + dATP  (cytosol)
   Genes: 1122150_._3_._peg_._1670

37. 2'-Deoxyadenosine 5'-diphosphate:oxidized-thioredoxin 2'-oxidoreductase, EC 1.17.4.1
   ADP + trdrd -> H2O + dADP + trdox  (cytosol)
   Genes: 1122150_._3_._peg_._444 and 1122150_._3_._peg_._445 and 1122150_._3_._peg_._536

38. ATP:GTP 3'-diphosphotransferase, EC 2.7.6.5
   ATP + GTP <-> AMP + 2 H+ + Guanosine 5'-triphosphate,3'-diphosphate  (cytosol)
   Genes: 1122150_._3_._peg_._1556

39. ATP:adenosine 5'-phosphotransferase, EC 2.7.1.20, 2.7.1.74
   ATP + Adenosine <-> ADP + AMP + H+  (cytosol)
   Genes: 1122150_._3_._peg_._191

40. 2'-Deoxyguanosine 5'-diphosphate:oxidized-thioredoxin 2'-oxidoreductase, EC 1.17.4.1
   GDP + trdrd -> H2O + dGDP + trdox  (cytosol)
   Genes: 1122150_._3_._peg_._444 and 1122150_._3_._peg_._445 and 1122150_._3_._peg_._536

41. ATP:carbamate phosphotransferase, EC 2.7.2.2
   ATP + CO2 + NH3 <-> ADP + 2 H+ + Carbamoylphosphate  (cytosol)
   Genes: 1122150_._3_._peg_._1260

42. 5-Hydroxyisourate amidohydrolase, EC 3.5.2.17
   H2O + 5-Hydroxyisourate -> H+ + 5-Hydroxy-2-oxo-4-ureido-2,5-dihydro-1H-imidazole-5-carboxylate  (cytosol)
   Genes: 1122150_._3_._peg_._1009

43. rxn04457
   5-Hydroxy-2-oxo-4-ureido-2,5-dihydro-1H-imidazole-5-carboxylate -> CO2 + (R)-Allantoin  (cytosol)

44. 2'-Deoxyadenosine 5'-triphosphate:oxydized-thioredoxin 2'-oxidoreductase, EC 1.17.4.2
   ATP + trdrd -> H2O + dATP + trdox  (cytosol)
   Genes: 1122150_._3_._peg_._2052

Genes: 1122150_._3_._peg_._1150, 1122150_._3_._peg_._2454, 1122150_._3_._peg_._290, 1122150_._3_._peg_._156, 1122150_._3_._peg_._1556, 1122150_._3_._peg_._2030, 1122150_._3_._peg_._2199, 1122150_._3_._peg_._1240, 1122150_._3_._peg_._5, 1122150_._3_._peg_._2052, 1122150_._3_._peg_._2253, 1122150_._3_._peg_._624, 1122150_._3_._peg_._223, 1122150_._3_._peg_._697, 1122150_._3_._peg_._161, 1122150_._3_._peg_._1670, 1122150_._3_._peg_._2287, 1122150_._3_._peg_._238, 1122150_._3_._peg_._157, 1122150_._3_._peg_._162, 1122150_._3_._peg_._2218, 1122150_._3_._peg_._164, 1122150_._3_._peg_._1336, 1122150_._3_._peg_._165, 1122150_._3_._peg_._444, 1122150_._3_._peg_._445, 1122150_._3_._peg_._536, 1122150_._3_._peg_._389, 1122150_._3_._peg_._158, 1122150_._3_._peg_._159, 1122150_._3_._peg_._160, 1122150_._3_._peg_._191, 1122150_._3_._peg_._1260, 1122150_._3_._peg_._1009, 1122150_._3_._peg_._163

Subsystem: Purine metabolism